AGORA2 Staphylococcus aureus M0493: Pentose and glucuronate interconversions
Organism: Staphylococcus aureus M0493
3 reactions and 3 genes.

- L-arabinitol + NADP+ ⇌ L-arabinose + H+ + NADPH in the cytosol. L-arabinitol:NADP oxidoreductase (EC 1.1.1.21), encoded by B966_RS16850 or B966_RS11570.
- L-Ribulose 5-phosphate ⇌ L-Xylulose 5-phosphate in the cytosol. L-ribulose-5-phosphate 3-epimerase (EC 5.1.3.22, 5.-.-.-), encoded by 1224933.3.2008_38.peg.
- H2O + 2 NAD+ + UDPglucose ⇌ 3 H+ + 2 NADH + UDP-D-glucuronate in the cytosol. UDPglucoseNAD+ oxidoreductase (EC 1.1.1.22), no gene assigned.

Genes: B966_RS16850, B966_RS11570, 1224933.3.2008_38.peg